Carotenoid biosynthesis in Amycolicicoccus subflavus (strain DSM 45089 / DQS3-9A1)
Subsystem of Path2Models BMID000000141619, a genome-scale metabolic model of Amycolicicoccus subflavus (strain DSM 45089 / DQS3-9A1). It holds 10 reactions and 4 genes.
The model assigns no subsystems; reactions are grouped by the KEGG pathway of their KEGG reaction, so a group may be only a fragment of its pathway. Arrows are two-way because the pipeline did not curate directions.

1. carotenoid beta-end group lyase (decyclizing), EC 5.5.1.-, 5.5.1.19
   neurosporene ⇌ beta-zeacarotene  (intracellular)
   Genes: AS9A_1909

2. carotenoid beta-end group lyase (decyclizing), EC 5.5.1.19
   beta-zeacarotene ⇌ 7,8-Dihydro-beta-carotene  (intracellular)
   Genes: AS9A_1909

3. carotenoid beta-end group lyase (decyclizing), EC 5.5.1.19
   lycopene ⇌ gamma-carotene  (intracellular)
   Genes: AS9A_1909 or MetaCyc_GH9R_1941_MONOMER

4. carotenoid beta-end group lyase (decyclizing), EC 5.5.1.19
   all-trans-beta-carotene ⇌ gamma-carotene  (intracellular)
   Genes: AS9A_1909 or MetaCyc_GH9R_1941_MONOMER

5. carotenoid beta-end group lyase (decyclizing), EC 5.5.1.-, 5.5.1.19
   delta-carotene ⇌ alpha-carotene  (intracellular)
   Genes: AS9A_1909

6. Geranylgeranyl-diphosphate:geranylgeranyl-diphosphate geranylgeranyltransferase, EC 2.5.1.32, 2.5.1.99
   2 Geranylgeranyl diphosphate ⇌ diphosphate(3-) + (1R,2R,3R)-prephytoene diphosphate  (intracellular)
   Genes: AS9A_1304

7. prephytoene diphosphate:geranylgeranyl-diphosphate geranylgeranyltransferase, EC 2.5.1.32
   diphosphate(3-) + 15-cis-phytoene ⇌ (1R,2R,3R)-prephytoene diphosphate  (intracellular)
   Genes: AS9A_1304 or MetaCyc_GH9R_1329_MONOMER

8. prephytoene diphosphate:geranylgeranyl-diphosphate geranylgeranyltransferase, EC 2.5.1.32, 2.5.1.99
   diphosphate(3-) + all-trans-phytoene ⇌ (1R,2R,3R)-prephytoene diphosphate  (intracellular)
   Genes: AS9A_1304 or MetaCyc_GH9R_1329_MONOMER

9. beta-cryptoxanthin,NADH:oxygen 3'-oxidoreductase, EC 1.14.13.129
   H2O + zeaxanthin + NAD(+) ⇌ H(+) + NADH(2-) + beta-cryptoxanthin + dioxygen  (intracellular)

10. beta-carotene,NADH:oxygen 3-oxidoreductase, EC 1.14.13.129
   beta-cryptoxanthin + H2O + NAD(+) ⇌ H(+) + NADH(2-) + dioxygen + all-trans-beta-carotene  (intracellular)

Genes: AS9A_1909, MetaCyc_GH9R_1941_MONOMER, AS9A_1304, MetaCyc_GH9R_1329_MONOMER